One subsystem of 818.1357 (emmamglass/ProbioticsAndWomensHealth), a genome-scale metabolic model of Bacteroides thetaiotaomicron: 13 reactions and 56 genes.
The model file names no subsystems; reactions are grouped by the subsystem or pathway that their identifiers have in BiGG, VMH, KEGG or MetaCyc, so a group may be only a fragment of its pathway.
The model names genes by KEGG entries, such as bth:BT_2854. These are probably homologs, not this organism's own genes.

1. D-Glucoside glucohydrolase, EC 3.2.1.21
   D-Glucoside + H2O <-> ROH + D-Glucose  (cytosol)
   Genes: bth:BT_2854 or bfs:BF9343_2818 or bth:BT_3009 or bth:BT_3314 or bth:BT_3567 or lpk:LACPI_0678 or bvs:BARVI_10635 or fbe:FF125_00275 or btho:Btheta7330_01234 or noa:BKM31_32915 or salh:HMF8227_00894 or bxy:BXY_25670 or bth:BT_3300 or bth:BT_1872 or bis:DXK01_002960 or btho:Btheta7330_03271 or bth:BT_1778

2. Cellobiose Glucohydrolase, EC 3.2.1.21
   CELB + H2O <-> 2 beta-D-Glucose  (cytosol)
   Genes: bth:BT_2854 or bfs:BF9343_2818 or bth:BT_3009 or bth:BT_3314 or bth:BT_3567 or lpk:LACPI_0678 or bvs:BARVI_10635 or fbe:FF125_00275 or btho:Btheta7330_01234 or noa:BKM31_32915 or salh:HMF8227_00894 or bxy:BXY_25670 or bth:BT_3300 or bth:BT_1872 or bis:DXK01_002960 or btho:Btheta7330_03271 or bth:BT_1778

3. Isomaltose 6-alpha-D-glucanohydrolase, EC 3.2.1.10
   Brachiose + H2O <-> beta-D-Glucose + ALPHA-D-GLUCOSE  (cytosol)
   Genes: acm:AciX9_0202

4. R06088, EC 3.2.1.20, 3.2.1.26, 3.2.1.48
   Sucrose + H2O <-> FRUCTOSE + ALPHA-D-GLUCOSE  (cytosol)
   Genes: halm:FCF25_01030 or bth:BT_1760 or alo:CRK57371 or bth:BT_2620 or bth:BT_3163 or ruf:TH63_00410 or arb:A9P82_00655 or bth:BT_0683 or btho:Btheta7330_00033 or mbas:ALGA_4111 or dori:FH5T_02365 or mas:Mahau_2677 or bth:BT_3294 or bth:BT_1871 or gsr:GS3922_12440 or bth:BT_3299 or btho:Btheta7330_03232

5. maltose glucohydrolase, EC 3.2.1.20
   Maltose + H2O <-> 2 ALPHA-D-GLUCOSE  (cytosol)
   Genes: alo:CRK57371 or bth:BT_2620 or bth:BT_3163 or ruf:TH63_00410 or arb:A9P82_00655 or bth:BT_0683 or btho:Btheta7330_00033 or mbas:ALGA_4111 or dori:FH5T_02365 or mas:Mahau_2677 or bth:BT_3294 or bth:BT_1871 or gsr:GS3922_12440 or bth:BT_3299 or btho:Btheta7330_03232

6. Hexokinase, EC 2.7.1.1, 2.7.1.4
   ATP + FRUCTOSE <-> ADP + H+ + 6-O-phosphonato-beta-D-fructofuranose  (cytosol)
   Genes: bth:BT_3305 or bth:BT_1757 or bme:BMEI1779 or bth:BT_2430

7. 1,4-alpha-D-Glucan:orthophosphate alpha-D-glucosyltransferase, EC 2.4.1.1
   Glucose-1-phosphate + Amylose <-> Starch + Phosphate  (cytosol)
   Genes: bth:BT_1100 or bth:BT_1293 or theu:HPC62_18380 or btho:Btheta7330_01396 or ttz:FHG85_03040 or bth:BT_4689 or bang:BBAG_0866 or bth:BT_2146

8. Beta-Fructofuranosidase, EC 3.2.1.26
   6-Phosphosucrose + H2O <-> D-Fructose + D-glucose-6-phosphate  (cytosol)
   Genes: halm:FCF25_01030 or bth:BT_1760

9. UDPglucose:D-fructose 2-alpha-D-glucosyltransferase, EC 2.4.1.13
   UDP-glucose + D-Fructose <-> UDP + Sucrose  (cytosol)

10. Udp-Glucuronate Decarboxylase, EC 4.1.1.35
   H+ + UDPglucuronate -> UDP-xylose + CO2  (cytosol)
   Genes: pdn:HMPREF9137_0806 or bth:BT_1059

11. beta-D-Glucose 1-phosphate 1,6-phosphomutase, EC 5.4.2.6
   beta-D-Glucose 1-phosphate <-> beta-D-Glucose 6-phosphate  (cytosol)
   Genes: dys:G7050_16085 or btho:Btheta7330_02287

12. UDP glucuronic epimerase, EC 5.1.3.6
   UDPglucuronate <-> UDPgalacturonate  (cytosol)
   Genes: btho:Btheta7330_03000 or deo:CAY53_10930 or btho:Btheta7330_02106 or bth:BT_1342

13. Ctp:Alpha-D-Glucose-1-Phosphate Cytidylyltransferase, EC 2.7.7.33
   CTP + Glucose-1-phosphate <-> CDP-glucose + PPi  (cytosol)
   Genes: bth:BT_1351

Genes: bth:BT_2854, bfs:BF9343_2818, bth:BT_3009, bth:BT_3314, bth:BT_3567, lpk:LACPI_0678, bvs:BARVI_10635, fbe:FF125_00275, btho:Btheta7330_01234, noa:BKM31_32915, salh:HMF8227_00894, bxy:BXY_25670, bth:BT_3300, bth:BT_1872, bis:DXK01_002960, btho:Btheta7330_03271, bth:BT_1778, bth:BT_1100, bth:BT_1293, theu:HPC62_18380, btho:Btheta7330_01396, ttz:FHG85_03040, bth:BT_4689, bang:BBAG_0866, bth:BT_2146, halm:FCF25_01030, bth:BT_1760, alo:CRK57371, bth:BT_2620, bth:BT_3163, ruf:TH63_00410, arb:A9P82_00655, bth:BT_0683, btho:Btheta7330_00033, mbas:ALGA_4111, dori:FH5T_02365, mas:Mahau_2677, bth:BT_3294, bth:BT_1871, gsr:GS3922_12440, bth:BT_3299, btho:Btheta7330_03232, bth:BT_3305, bth:BT_1757, bme:BMEI1779, bth:BT_2430, acm:AciX9_0202, pdn:HMPREF9137_0806, bth:BT_1059, dys:G7050_16085, btho:Btheta7330_02287, btho:Btheta7330_03000, deo:CAY53_10930, btho:Btheta7330_02106, bth:BT_1342, bth:BT_1351

Subsystem: Starch and sucrose metabolism